One subsystem of iGD1575 (diCenzo-GC/Tn-Core), a genome-scale metabolic model of an organism or community that the file does not name: 6 reactions and 19 genes.
The model file names no subsystems; reactions are grouped by the subsystem or pathway that their identifiers have in BiGG, VMH, KEGG or MetaCyc, so a group may be only a fragment of its pathway.

1. Glycerol:NAD+ oxidoreductase, EC 1.1.1.6
   NAD + Glycerol <-> H+ + NADH + Glycerone  (cytosol)
   Genes: smc02038

2. ATP:glycerone phosphotransferase, EC 2.7.1.29
   ATP + Glycerone <-> ADP + Glycerone-phosphate  (cytosol)
   Genes: smb20767 or (smb20307 or smb20313) or (smb20314 or smb20312)

3. Glycerol:NAD+ oxidoreductase, EC 1.1.1.-, 1.1.1.1, 1.1.1.21
   NAD + Glycerol <-> H+ + NADH + D-Glyceraldehyde  (cytosol)
   Genes: smc00105 or smc00680 or smc01816 or smc03929 or sma1296 or smc04270 or sma0263 or smc01582

4. D-Glyceraldehyde:NAD+ oxidoreductase, EC 1.2.1.3
   H2O + NAD + D-Glyceraldehyde -> 2 H+ + NADH + Glycerate  (cytosol)
   Genes: sma0796 or sma0220

5. ATP:glycerol 3-phosphotransferase, EC 2.7.1.30
   ATP + Glycerol <-> ADP + Glycerol-3-phosphate  (cytosol)
   Genes: smb21009

6. UDP-sulfoquinovose:diacylglycerol alpha-D-sulfoquinovosyltransferase, EC 2.4.1.-
   1,2-Diacyl-sn-glycerol dioctadec-11-enoyl + UDP-6-sulfoquinovose <-> H+ + UDP + SQDG  (cytosol)
   Genes: smc04081 and smc03963

Subsystem: Glycerolipid metabolism